One subsystem of yl_perox_manipulated (erik40021/Modeling_iGEM), a genome-scale metabolic model of an organism or community that the file does not name: 5 reactions.

1. mannose 1 phosphate guanylyltransferase, EC 2.7.7.13
   H + GTP + D Mannose 1 phosphate -> Diphosphate + GDP D mannose  (cytoplasm)

2. phosphomannomutase, EC 5.4.2.8
   D Mannose 1 phosphate <-> D Mannose 6 phosphate  (cytoplasm)

3. mannose 6 phosphate isomerase, EC 5.3.1.8
   D Mannose 6 phosphate <-> D Fructose 6 phosphate  (cytoplasm)

4. 6 phosphofructo 2 kinase, EC 2.7.1.105
   ATP + D Fructose 6 phosphate -> H + ADP + D Fructose 2 6 bisphosphate  (cytoplasm)

5. fructose 1 phosphate kinase, EC 2.7.1.56
   ATP + D Fructose 1 phosphate -> H + ADP + D Fructose 1 6 bisphosphate  (cytoplasm)

Subsystem: Fructose and Mannose Metabolism